Purine and Pyrimidine Biosynthesis in an organism or community that the file does not name
Subsystem of P2_A4 (Mvgnu/glyclact), a genome-scale metabolic model of an organism or community that the file does not name. It holds 28 reactions and 29 genes.
The model file names no subsystems; reactions are grouped by the subsystem or pathway that their identifiers have in BiGG, VMH, KEGG or MetaCyc, so a group may be only a fragment of its pathway.

1. Phosphoribosylaminoimidazole carboxylase (mutase rxn) (AIRC3), EC 5.4.99.18
   5-amino-1-(5-phospho-D-ribosyl)imidazole-4-carboxylate ⇌ 5-phosphoribosyl-5-carboxyaminoimidazole  (cytosol)
   Genes: OOCKOHEF_02868

2. Aspartate carbamoyltransferase (ASPCT), EC 2.1.3.2
   L-Aspartate + Carbamoyl phosphate → N-Carbamoyl-L-aspartate + H+ + Phosphate  (cytosol)
   Genes: OOCKOHEF_02318 or (OOCKOHEF_02317 and OOCKOHEF_02318)

3. Dihydroorotase (DHORTS), EC 3.5.2.3
   (S)-Dihydroorotate + H2O ⇌ N-Carbamoyl-L-aspartate + H+  (cytosol)
   Genes: OOCKOHEF_01522 or OOCKOHEF_02302

4. CTP synthase (glutamine) (CTPS2), EC 6.3.4.2
   ATP + L-Glutamine + H2O + UTP → ADP + CTP + L-Glutamate + 2 H+ + Phosphate  (cytosol)
   Genes: OOCKOHEF_01142 or OOCKOHEF_01612

5. Dihydoorotic acid dehydrogenase (quinone8) (DHORD2)
   (S)-Dihydroorotate + Ubiquinone-8 → Orotate + Ubiquinol-8  (cytosol)
   Genes: OOCKOHEF_01432

6. Orotate phosphoribosyltransferase (ORPT), EC 2.4.2.10
   Orotidine 5'-phosphate + Diphosphate ⇌ Orotate + 5-Phospho-alpha-D-ribose 1-diphosphate  (cytosol)
   Genes: OOCKOHEF_03160

7. Glutamine phosphoribosyldiphosphate amidotransferase (GLUPRT), EC 2.4.2.14
   L-Glutamine + H2O + 5-Phospho-alpha-D-ribose 1-diphosphate → L-Glutamate + Diphosphate + 5-Phospho-beta-D-ribosylamine  (cytosol)
   Genes: OOCKOHEF_00588

8. Phosphoribosylglycinamide synthase (PRAGSr), EC 6.3.4.13
   ATP + Glycine + 5-Phospho-beta-D-ribosylamine ⇌ ADP + N1-(5-Phospho-D-ribosyl)glycinamide + H+ + Phosphate  (cytosol)
   Genes: OOCKOHEF_04108

9. Phosphoribosylglycinamide formyltransferase (GARFT), EC 2.1.2.2
   10-Formyltetrahydrofolate + N1-(5-Phospho-D-ribosyl)glycinamide ⇌ N2-Formyl-N1-(5-phospho-D-ribosyl)glycinamide + H+ + 5,6,7,8-Tetrahydrofolate  (cytosol)
   Genes: OOCKOHEF_03548

10. Phosphoribosylformylglycinamidine synthase (PRFGS), EC 6.3.5.3
   ATP + N2-Formyl-N1-(5-phospho-D-ribosyl)glycinamide + L-Glutamine + H2O → ADP + 2-(Formamido)-N1-(5-phospho-D-ribosyl)acetamidine + L-Glutamate + 2 H+ + Phosphate  (cytosol)
   Genes: OOCKOHEF_03493

11. Phosphoribosylaminoimidazole synthase (PRAIS), EC 6.3.3.1
   ATP + 2-(Formamido)-N1-(5-phospho-D-ribosyl)acetamidine → ADP + 5-amino-1-(5-phospho-D-ribosyl)imidazole + H+ + Phosphate  (cytosol)
   Genes: OOCKOHEF_03549

12. Phosphoribosylaminoimidazole carboxylase (AIRC2), EC 6.3.4.18
   5-amino-1-(5-phospho-D-ribosyl)imidazole + ATP + Bicarbonate → 5-phosphoribosyl-5-carboxyaminoimidazole + ADP + H+ + Phosphate  (cytosol)
   Genes: OOCKOHEF_02867

13. Phosphoribosylaminoimidazolecarboxamide formyltransferase (AICART), EC 2.1.2.3
   10-Formyltetrahydrofolate + 5-Amino-1-(5-Phospho-D-ribosyl)imidazole-4-carboxamide ⇌ 5-Formamido-1-(5-phospho-D-ribosyl)imidazole-4-carboxamide + 5,6,7,8-Tetrahydrofolate  (cytosol)
   Genes: OOCKOHEF_04107

14. IMP cyclohydrolase (IMPC), EC 2.1.2.3, 3.5.4.10
   H2O + IMP ⇌ 5-Formamido-1-(5-phospho-D-ribosyl)imidazole-4-carboxamide  (cytosol)
   Genes: OOCKOHEF_04107

15. GAR transformylase-T (GART), EC 2.1.2.-
   ATP + Formate + N1-(5-Phospho-D-ribosyl)glycinamide → ADP + N2-Formyl-N1-(5-phospho-D-ribosyl)glycinamide + H+ + Phosphate  (cytosol)
   Genes: OOCKOHEF_00178

16. Dihydroorotic acid (menaquinone-8) (DHORD5)
   (S)-Dihydroorotate + Menaquinone 8 → Menaquinol 8 + Orotate  (cytosol)
   Genes: OOCKOHEF_01432

17. Orotidine-5'-phosphate decarboxylase (OMPDC), EC 4.1.1.23
   H+ + Orotidine 5'-phosphate → CO2 + UMP  (cytosol)
   Genes: OOCKOHEF_02182

18. Phosphoribosylaminoimidazolesuccinocarboxamide synthase (PRASCSi), EC 6.3.2.6
   5-amino-1-(5-phospho-D-ribosyl)imidazole-4-carboxylate + L-Aspartate + ATP → (S)-2-[5-Amino-1-(5-phospho-D-ribosyl)imidazole-4-carboxamido]succinate + ADP + H+ + Phosphate  (cytosol)
   Genes: OOCKOHEF_03565

19. Adenylosuccinate lyase (ADSL2r), EC 4.3.2.2
   (S)-2-[5-Amino-1-(5-phospho-D-ribosyl)imidazole-4-carboxamido]succinate ⇌ 5-Amino-1-(5-Phospho-D-ribosyl)imidazole-4-carboxamide + Fumarate  (cytosol)
   Genes: OOCKOHEF_01591

20. Adenylsuccinate lyase (ADSL1r), EC 4.3.2.2
   N6-(1,2-Dicarboxyethyl)-AMP ⇌ AMP + Fumarate  (cytosol)
   Genes: OOCKOHEF_01591

21. Pseudouridine kinase (PSURIK)
   ATP + Pseudouridine → ADP + H+ + Pseudouridine 5 phosphate  (cytosol)

22. YUMP synthetase (YUMPS)
   Alpha-D-Ribose 5-phosphate + Uracil ⇌ H2O + Pseudouridine 5 phosphate  (cytosol)
   Genes: OOCKOHEF_00748 or OOCKOHEF_01163 or (OOCKOHEF_00501 and OOCKOHEF_03611) or (OOCKOHEF_00594 and OOCKOHEF_00748)

23. Adenylosuccinate synthase (ADSS), EC 6.3.4.4
   L-Aspartate + GTP + IMP → N6-(1,2-Dicarboxyethyl)-AMP + GDP + 2 H+ + Phosphate  (cytosol)
   Genes: OOCKOHEF_02227

24. Guanylate kinase  GMPdATP (GK2), EC 2.7.4.8
   DATP + GMP ⇌ DADP + GDP  (cytosol)

25. GMP reductase (GMPR), EC 1.7.1.7
   GMP + 2 H+ + NADPH → IMP + NADP+ + Ammonium  (cytosol)
   Genes: OOCKOHEF_02533

26. IMP dehydrogenase (IMPD), EC 1.1.1.205
   H2O + IMP + NAD+ → H+ + NADH + Xanthosine 5'-phosphate  (cytosol)
   Genes: OOCKOHEF_03540

27. GMP synthase (GMPS), EC 6.3.5.2
   ATP + Ammonium + Xanthosine 5'-phosphate → AMP + GMP + 2 H+ + Diphosphate  (cytosol)
   Genes: OOCKOHEF_03541

28. GMP synthase (GMPS2), EC 6.3.5.2
   ATP + L-Glutamine + H2O + Xanthosine 5'-phosphate → AMP + L-Glutamate + GMP + 2 H+ + Diphosphate  (cytosol)
   Genes: OOCKOHEF_03541

Genes: OOCKOHEF_01591, OOCKOHEF_02227, OOCKOHEF_04107, OOCKOHEF_02867, OOCKOHEF_02868, OOCKOHEF_02318, OOCKOHEF_02317, OOCKOHEF_01142, OOCKOHEF_01612, OOCKOHEF_01432, OOCKOHEF_01522, OOCKOHEF_02302, OOCKOHEF_03548, OOCKOHEF_00178, OOCKOHEF_00588, OOCKOHEF_02533, OOCKOHEF_03541, OOCKOHEF_03540, OOCKOHEF_02182, OOCKOHEF_03160, OOCKOHEF_04108, OOCKOHEF_03549, OOCKOHEF_03565, OOCKOHEF_03493, OOCKOHEF_00748, OOCKOHEF_01163, OOCKOHEF_00501, OOCKOHEF_03611, OOCKOHEF_00594